Citric Acid Cycle in Nocardia brasiliensis ATCC 700358
Subsystem of KBase model GCF_000250675.2, a genome-scale metabolic model of Nocardia brasiliensis ATCC 700358. It holds 3 reactions and 9 genes.
The model file names no subsystems; reactions are grouped by the subsystem or pathway that their identifiers have in BiGG, VMH, KEGG or MetaCyc, so a group may be only a fragment of its pathway.

reaction | equation | compartment | EC | gene rule | PMID
fumarate reductase | Fumarate + 2-Demethylmenaquinol 8 <=> Succinate + 2-Demethylmenaquinone 8 | cytosol | 1.3.99.1 | (O3I_RS41845 and O3I_RS35805 and O3I_RS05450) or (O3I_RS15885 and O3I_RS05455 and O3I_RS05460) or (O3I_RS05450 and O3I_RS35805 and O3I_RS41845 and O3I_RS05445 and O3I_RS41850) | -
fumarate reductase | Fumarate + Menaquinol 8 <=> Succinate + Menaquinone 8 | cytosol | 1.3.99.1 | (O3I_RS41845 and O3I_RS35805 and O3I_RS05450) or (O3I_RS15885 and O3I_RS05455 and O3I_RS05460) or (O3I_RS05450 and O3I_RS35805 and O3I_RS41845 and O3I_RS05445 and O3I_RS41850) | -
Malate dehydrogenase (menaquinone 8 as acceptor) | L-Malate + Menaquinone 8 => Oxaloacetate + Menaquinol 8 | cytosol | 1.1.99.16 | O3I_RS30845 | -

Genes: O3I_RS41845, O3I_RS35805, O3I_RS05450, O3I_RS15885, O3I_RS05455, O3I_RS05460, O3I_RS05445, O3I_RS41850, O3I_RS30845